One subsystem of Path2Models BMID000000142440, a genome-scale metabolic model of Helicobacter pylori Aklavik86: 3 reactions and 3 genes.
The model assigns no subsystems; reactions are grouped by the KEGG pathway of their KEGG reaction, so a group may be only a fragment of its pathway. Arrows are two-way because the pipeline did not curate directions.

1. S-adenosylmethioninamine:spermidine 3-aminopropyltransferase, EC 2.5.1.16, 2.5.1.22
   H(+) + 5'-S-methyl-5'-thioadenosine + spermine(4+) <-> spermidine(3+) + S-adenosylmethioninaminium  (intracellular)
   Genes: HPAKL86_02885
   KEGG R02869

2. (R)-Pantoate:beta-alanine ligase (AMP-forming), EC 6.3.2.1
   H(+) + diphosphate(3-) + AMP + (R)-pantothenate <-> beta-alanine zwitterion + ATP + (R)-pantoate  (intracellular)
   Genes: HPAKL86_00030
   KEGG R02473

3. L-aspartate 1-carboxy-lyase (beta-alanine-forming), EC 4.1.1.11, 4.1.1.15
   H(+) + L-aspartate(1-) <-> CO(2) + beta-alanine zwitterion  (intracellular)
   Genes: HPAKL86_00085
   KEGG R00489

Subsystem: beta-Alanine metabolism